One subsystem of eciSM966_batch (ecModels, model), a genome-scale metabolic model of an organism that the file does not name: 35 reactions and 8 genes.

1. H+[c]+NADPH[c]+trans-octadec-2-enoyl-CoA[c]=>NADP(+)[c]+stearoyl-CoA[c] (No1)
   H+ + NADPH + trans-octadec-2-enoyl-CoA + 0.0064599 prot_W0T472 => NADP(+) + stearoyl-CoA  (cytoplasm)
   Genes: TSC13

2. malonyl-CoA[m]+palmitoyl-CoA[m]=>3-oxooctadecanoyl-CoA[m]+carbon dioxide[m]+coenzyme A[m] (arm)
   H+ + malonyl-CoA + palmitoyl-CoA => pmet_r_0424  (mitochondrion)
   Genes: FEN1 or KLMA_30357 or SUR4

3. malonyl-CoA[m]+palmitoyl-CoA[m]=>3-oxooctadecanoyl-CoA[m]+carbon dioxide[m]+coenzyme A[m] (No1)
   pmet_r_0424 [mitochondrion] + 0.00010288 prot_W0T4N5 [cytoplasm] => 3-oxooctadecanoyl-CoA [mitochondrion] + CO2 [mitochondrion] + CoA [mitochondrion]
   Genes: FEN1

4. 3-oxooctadecanoyl-CoA[m]+H+[m]+NADPH[m]=>3-hydroxyoctadecanoyl-CoA[m]+NADP(+)[m] (No1)
   3-oxooctadecanoyl-CoA [mitochondrion] + H+ [mitochondrion] + NADPH [mitochondrion] + 7.5689e-05 prot_W0T7P9 [cytoplasm] => 3-hydroxyoctadecanoyl-CoA [mitochondrion] + NADP(+) [mitochondrion]
   Genes: KLMA_30357

5. 3-hydroxyoctadecanoyl-CoA[m]=>H2O[m]+trans-octadec-2-enoyl-CoA[m] (No1)
   3-hydroxyoctadecanoyl-CoA [mitochondrion] + 1.382e-10 prot_W0T8S9 [cytoplasm] => H2O [mitochondrion] + trans-octadec-2-enoyl-CoA [mitochondrion]
   Genes: PHS1

6. malonyl-CoA[m]+palmitoyl-CoA[m]=>3-oxooctadecanoyl-CoA[m]+carbon dioxide[m]+coenzyme A[m] (No2)
   9.8155e-07 prot_W0T7P9 [cytoplasm] + pmet_r_0424 [mitochondrion] => 3-oxooctadecanoyl-CoA [mitochondrion] + CO2 [mitochondrion] + CoA [mitochondrion]
   Genes: KLMA_30357

7. malonyl-CoA[m]+palmitoyl-CoA[m]=>3-oxooctadecanoyl-CoA[m]+carbon dioxide[m]+coenzyme A[m] (No3)
   pmet_r_0424 [mitochondrion] + 0.00010288 prot_W0TBZ3 [cytoplasm] => 3-oxooctadecanoyl-CoA [mitochondrion] + CO2 [mitochondrion] + CoA [mitochondrion]
   Genes: SUR4

8. (6Z,9Z,12Z,15Z,18Z,21Z)-tetracosahexaenoyl-CoA[m]+FAD[m]<=>(2E,6Z,9Z,12Z,15Z,18Z,21Z)-tetracosahepta-2,6,9,12,15,18,21-enoyl-CoA[m]+FADH2[m], EC 1.3.3.6
   (6Z,9Z,12Z,15Z,18Z,21Z)-tetracosahexaenoyl-CoA + FAD + H+ => (2E,6Z,9Z,12Z,15Z,18Z,21Z)-tetracosahepta-2,6,9,12,15,18,21-enoyl-CoA + FADH2  (mitochondrion)
   Genes: POX1

9. (6Z,9Z,12Z,15Z,18Z,21Z)-tetracosahexaenoyl-CoA[m]+FAD[m]<=>(2E,6Z,9Z,12Z,15Z,18Z,21Z)-tetracosahepta-2,6,9,12,15,18,21-enoyl-CoA[m]+FADH2[m] (reversible), EC 1.3.3.6
   (2E,6Z,9Z,12Z,15Z,18Z,21Z)-tetracosahepta-2,6,9,12,15,18,21-enoyl-CoA + FADH2 => (6Z,9Z,12Z,15Z,18Z,21Z)-tetracosahexaenoyl-CoA + FAD + H+  (mitochondrion)
   Genes: POX1

10. (6Z,9Z,12Z,15Z,18Z)-tetracosapentaenoyl-CoA[m]+FAD[m]<=>(2E,6Z,9Z,12Z,15Z,18Z)-tetracosahexa-2,6,9,12,15,18-enoyl-CoA[m]+FADH2[m], EC 1.3.3.6
   (6Z,9Z,12Z,15Z,18Z)-tetracosapentaenoyl-CoA + FAD + H+ => (2E,6Z,9Z,12Z,15Z,18Z)-tetracosahexa-2,6,9,12,15,18-enoyl-CoA + FADH2  (mitochondrion)
   Genes: POX1

11. (6Z,9Z,12Z,15Z,18Z)-tetracosapentaenoyl-CoA[m]+FAD[m]<=>(2E,6Z,9Z,12Z,15Z,18Z)-tetracosahexa-2,6,9,12,15,18-enoyl-CoA[m]+FADH2[m] (reversible), EC 1.3.3.6
   (2E,6Z,9Z,12Z,15Z,18Z)-tetracosahexa-2,6,9,12,15,18-enoyl-CoA + FADH2 => (6Z,9Z,12Z,15Z,18Z)-tetracosapentaenoyl-CoA + FAD + H+  (mitochondrion)
   Genes: POX1

12. H+[m]+NADH[m]+oleoyl-CoA[m]+oxygen[m]<=>2 H2O[m]+linoleoyl-CoA[m]+NAD[m]
   H+ + NADH + oleoyl-CoA + oxygen => 2 H2O + linoleoyl-CoA + NAD  (mitochondrion)

13. H+[m]+NADH[m]+oleoyl-CoA[m]+oxygen[m]<=>2 H2O[m]+linoleoyl-CoA[m]+NAD[m] (reversible)
   2 H2O + linoleoyl-CoA + NAD => H+ + NADH + oleoyl-CoA + oxygen  (mitochondrion)

14. Oleoyl-CoA hydrolase (No1)
   H2O [mitochondrion] + oleoyl-CoA [mitochondrion] + 3.1214e-06 prot_W0TCM8 [cytoplasm] => CoA [mitochondrion] + H+ [mitochondrion] + oleate [mitochondrion]
   Genes: TES1

15. Oleoyl-CoA hydrolase (reversible) (No1)
   CoA [mitochondrion] + H+ [mitochondrion] + oleate [mitochondrion] + 3.1214e-06 prot_W0TCM8 [cytoplasm] => H2O [mitochondrion] + oleoyl-CoA [mitochondrion]
   Genes: TES1

16. Linoleoyl-CoA hydrolase (No1)
   H2O [mitochondrion] + linoleoyl-CoA [mitochondrion] + 3.1214e-06 prot_W0TCM8 [cytoplasm] => CoA [mitochondrion] + H+ [mitochondrion] + linoleate [mitochondrion]
   Genes: TES1

17. steroyl-CoA,hydrogen-donor:oxygen oxidoreductase (arm)
   2 ferrocytochrome b5 + 2 H+ + oxygen + stearoyl-CoA => pmet_r_0423  (mitochondrion)
   Genes: OLE1 or OLE1

18. steroyl-CoA,hydrogen-donor:oxygen oxidoreductase (No1)
   pmet_r_0423 [mitochondrion] + 0.00079365 prot_W0T4Z7 [cytoplasm] => 2 ferricytochrome b5 [mitochondrion] + 2 H2O [mitochondrion] + oleoyl-CoA [mitochondrion]
   Genes: OLE1

19. steroyl-CoA,hydrogen-donor:oxygen oxidoreductase (No2)
   pmet_r_0423 [mitochondrion] + 0.00079365 prot_W0T9I2 [cytoplasm] => 2 ferricytochrome b5 [mitochondrion] + 2 H2O [mitochondrion] + oleoyl-CoA [mitochondrion]
   Genes: OLE1

20. Stearoyl-CoA hydrolase (No1)
   H2O [mitochondrion] + stearoyl-CoA [mitochondrion] + 0.01462 prot_W0TCM8 [cytoplasm] => CoA [mitochondrion] + H+ [mitochondrion] + stearate [mitochondrion]
   Genes: TES1

21. Stearoyl-CoA hydrolase (reversible) (No1)
   CoA [mitochondrion] + H+ [mitochondrion] + stearate [mitochondrion] + 3.1214e-06 prot_W0TCM8 [cytoplasm] => H2O [mitochondrion] + stearoyl-CoA [mitochondrion]
   Genes: TES1

22. Icosanoyl-CoA hydrolase (No1)
   eicosanoyl-CoA [mitochondrion] + H2O [mitochondrion] + 3.1214e-06 prot_W0TCM8 [cytoplasm] => CoA [mitochondrion] + H+ [mitochondrion] + icosanoic acid [mitochondrion]
   Genes: TES1

23. Icosanoyl-CoA hydrolase (reversible) (No1)
   CoA [mitochondrion] + H+ [mitochondrion] + icosanoic acid [mitochondrion] + 3.1214e-06 prot_W0TCM8 [cytoplasm] => eicosanoyl-CoA [mitochondrion] + H2O [mitochondrion]
   Genes: TES1

24. (9Z,12Z,15Z)-octadecatrienoyl-CoA[m]+H2O[m]<=>(9Z,12Z,15Z)-octadecatrienoic acid[m]+coenzyme A[m] (No1)
   (9Z,12Z,15Z)-octadecatrienoyl-CoA [mitochondrion] + H2O [mitochondrion] + 3.1214e-06 prot_W0TCM8 [cytoplasm] => (9Z,12Z,15Z)-octadecatrienoic acid [mitochondrion] + CoA [mitochondrion] + H+ [mitochondrion]
   Genes: TES1

25. (9Z,12Z,15Z)-octadecatrienoyl-CoA[m]+H2O[m]<=>(9Z,12Z,15Z)-octadecatrienoic acid[m]+coenzyme A[m] (reversible) (No1)
   (9Z,12Z,15Z)-octadecatrienoic acid [mitochondrion] + CoA [mitochondrion] + H+ [mitochondrion] + 3.1214e-06 prot_W0TCM8 [cytoplasm] => (9Z,12Z,15Z)-octadecatrienoyl-CoA [mitochondrion] + H2O [mitochondrion]
   Genes: TES1

26. (5Z,8Z,11Z,14Z,17Z)-icosapentaenoyl-CoA[m]+H2O[m]<=>(5Z,8Z,11Z,14Z,17Z)-icosapentaenoic acid[m]+coenzyme A[m] (No1)
   (5Z,8Z,11Z,14Z,17Z)-icosapentaenoyl-CoA [mitochondrion] + H2O [mitochondrion] + 3.1214e-06 prot_W0TCM8 [cytoplasm] => (5Z,8Z,11Z,14Z,17Z)-icosapentaenoic acid [mitochondrion] + CoA [mitochondrion] + H+ [mitochondrion]
   Genes: TES1

27. (5Z,8Z,11Z,14Z,17Z)-icosapentaenoyl-CoA[m]+H2O[m]<=>(5Z,8Z,11Z,14Z,17Z)-icosapentaenoic acid[m]+coenzyme A[m] (reversible) (No1)
   (5Z,8Z,11Z,14Z,17Z)-icosapentaenoic acid [mitochondrion] + CoA [mitochondrion] + H+ [mitochondrion] + 3.1214e-06 prot_W0TCM8 [cytoplasm] => (5Z,8Z,11Z,14Z,17Z)-icosapentaenoyl-CoA [mitochondrion] + H2O [mitochondrion]
   Genes: TES1

28. (4Z,7Z,10Z,13Z,16Z,19Z)-docosahexaenoyl-CoA[m]+H2O[m]<=>(4Z,7Z,10Z,13Z,16Z,19Z)-docosahexaenoic acid[m]+coenzyme A[m] (No1)
   (4Z,7Z,10Z,13Z,16Z,19Z)-docosahexaenoyl-CoA [mitochondrion] + H2O [mitochondrion] + 3.1214e-06 prot_W0TCM8 [cytoplasm] => (4Z,7Z,10Z,13Z,16Z,19Z)-docosahexaenoic acid [mitochondrion] + CoA [mitochondrion] + H+ [mitochondrion]
   Genes: TES1

29. (4Z,7Z,10Z,13Z,16Z,19Z)-docosahexaenoyl-CoA[m]+H2O[m]<=>(4Z,7Z,10Z,13Z,16Z,19Z)-docosahexaenoic acid[m]+coenzyme A[m] (reversible) (No1)
   (4Z,7Z,10Z,13Z,16Z,19Z)-docosahexaenoic acid [mitochondrion] + CoA [mitochondrion] + H+ [mitochondrion] + 3.1214e-06 prot_W0TCM8 [cytoplasm] => (4Z,7Z,10Z,13Z,16Z,19Z)-docosahexaenoyl-CoA [mitochondrion] + H2O [mitochondrion]
   Genes: TES1

30. gamma-linolenoyl-CoA[m]+H2O[m]<=>(6Z,9Z,12Z)-octadecatrienoic acid[m]+coenzyme A[m] (No1)
   gamma-linolenoyl-CoA [mitochondrion] + H2O [mitochondrion] + 3.1214e-06 prot_W0TCM8 [cytoplasm] => (6Z,9Z,12Z)-octadecatrienoic acid [mitochondrion] + CoA [mitochondrion] + H+ [mitochondrion]
   Genes: TES1

31. gamma-linolenoyl-CoA[m]+H2O[m]<=>(6Z,9Z,12Z)-octadecatrienoic acid[m]+coenzyme A[m] (reversible) (No1)
   (6Z,9Z,12Z)-octadecatrienoic acid [mitochondrion] + CoA [mitochondrion] + H+ [mitochondrion] + 3.1214e-06 prot_W0TCM8 [cytoplasm] => gamma-linolenoyl-CoA [mitochondrion] + H2O [mitochondrion]
   Genes: TES1

32. 8,11,14-eicosatrienoyl-CoA[m]+H2O[m]<=>(8Z,11Z,14Z)-icosatrienoic acid[m]+coenzyme A[m] (No1)
   8,11,14-eicosatrienoyl-CoA [mitochondrion] + H2O [mitochondrion] + 3.1214e-06 prot_W0TCM8 [cytoplasm] => (8Z,11Z,14Z)-icosatrienoic acid [mitochondrion] + CoA [mitochondrion] + H+ [mitochondrion]
   Genes: TES1

33. 8,11,14-eicosatrienoyl-CoA[m]+H2O[m]<=>(8Z,11Z,14Z)-icosatrienoic acid[m]+coenzyme A[m] (reversible) (No1)
   (8Z,11Z,14Z)-icosatrienoic acid [mitochondrion] + CoA [mitochondrion] + H+ [mitochondrion] + 3.1214e-06 prot_W0TCM8 [cytoplasm] => 8,11,14-eicosatrienoyl-CoA [mitochondrion] + H2O [mitochondrion]
   Genes: TES1

34. arachidonyl-CoA[m]+H2O[m]<=>arachidonate[m]+coenzyme A[m] (No1)
   arachidonyl-CoA [mitochondrion] + H2O [mitochondrion] + 3.1214e-06 prot_W0TCM8 [cytoplasm] => arachidonate [mitochondrion] + CoA [mitochondrion] + H+ [mitochondrion]
   Genes: TES1

35. arachidonyl-CoA[m]+H2O[m]<=>arachidonate[m]+coenzyme A[m] (reversible) (No1)
   arachidonate [mitochondrion] + CoA [mitochondrion] + H+ [mitochondrion] + 3.1214e-06 prot_W0TCM8 [cytoplasm] => arachidonyl-CoA [mitochondrion] + H2O [mitochondrion]
   Genes: TES1

Subsystem: Biosynthesis of unsaturated fatty acids